# Cardiolipin Biosynthesis CL(8:0/16:0/a-21:0/i-22:0) (SMP0314251)

Organism: Mus musculus
Category: Metabolite Pathway / Metabolic

## Description
Cardiolipin (CL) is an important component of the inner mitochondrial membrane where it constitutes about 20% of the total lipid composition. It is essential for the optimal function of numerous enzymes that are involved in mitochondrial energy metabolism (Wikipedia). Cardiolipin biosynthesis occurs mainly in the mitochondria, but there also exists an alternative synthesis route for CDP-diacylglycerol that takes place in the endoplasmic reticulum. This second route may supplement this pathway. All membrane-localized enzymes are coloured dark green in the image. First, dihydroxyacetone phosphate (or glycerone phosphate) from glycolysis is used by the cytosolic enzyme glycerol-3-phosphate dehydrogenase [NAD(+)] to synthesize sn-glycerol 3-phosphate. Second, the mitochondrial outer membrane enzyme glycerol-3-phosphate acyltransferase esterifies an acyl-group to the sn-1 position of sn-glycerol 3-phosphate to form 1-acyl-sn-glycerol 3-phosphate (lysophosphatidic acid or LPA). Third, the enzyme 1-acyl-sn-glycerol-3-phosphate acyltransferase converts LPA into phosphatidic acid (PA or 1,2-diacyl-sn-glycerol 3-phosphate) by esterifying an acyl-group to the sn-2 position of the glycerol backbone. PA is then transferred to the inner mitochondrial membrane to continue cardiolipin synthesis. Fourth, magnesium-dependent phosphatidate cytidylyltransferase catalyzes the conversion of PA into CDP-diacylglycerol. Fifth, CDP-diacylglycerol--glycerol-3-phosphate 3-phosphatidyltransferase synthesizes phosphatidylglycerophosphate (PGP). Sixth, phosphatidylglycerophosphatase and protein-tyrosine phosphatase dephosphorylates PGP to form phosphatidylglycerol (PG). Last, cardiolipin synthase catalyzes the synthesis of cardiolipin by transferring a phosphatidyl group from a second CDP-diacylglycerol to PG. It requires a divalent metal cation cofactor.

## Proteins
Glycerol-3-phosphate dehydrogenase [NAD(+)], cytoplasmic (Gpd1, P13707); Glycerol-3-phosphate dehydrogenase [NAD(+)], cytoplasmic (Gpd1, Q5DTS5); 1-Acyl-sn-glycerol-3-phosphate acyltransferase epsilon (Agpat5, Q9D1E8); 1-acyl-sn-glycerol-3-phosphate acyltransferase epsilon (Agpat5, Q8CGN6); Phosphatidate cytidylyltransferase 2 (Cds2, Q99L43); Phosphatidate cytidylyltransferase 2 (Cds2, Q6NSU1); CDP-diacylglycerol--glycerol-3-phosphate 3-phosphatidyltransferase, mitochondrial (Pgs1, Q8BHF7); CDP-diacylglycerol--glycerol-3-phosphate 3-phosphatidyltransferase, mitochondrial (Pgs1, Q8R4R7); Phosphatidylglycerophosphatase and protein-tyrosine phosphatase 1 (Ptpmt1, Q66GT5); Phosphatidylglycerophosphatase and protein-tyrosine phosphatase 1 (Ptpmt1, Q9D622); Glycerol-3-phosphate acyltransferase; Cardiolipin synthase

## Genes in the diagram
Gpam, Crls1

## Metabolites
CDP-DG(a-21:0/i-22:0); Coenzyme A; Cytidine monophosphate; Cytidine triphosphate; Dihydroxyacetone phosphate; Glycerol 3-phosphate; Hydrogen Ion; LysoPA(8:0/0:0); NAD; NADH; Octanoyl-CoA; PA(8:0/16:0); PG(16:0/16:0); Phosphate; Pyrophosphate; Water

## Reactions among these elements
1. Dihydroxyacetone phosphate + NADH => Glycerol 3-phosphate + NAD; enzyme: Glycerol-3-phosphate dehydrogenase [NAD(+)], cytoplasmic (Gpd1)
2. Octanoyl-CoA + Glycerol 3-phosphate => Coenzyme A + LysoPA(8:0/0:0); enzyme: Glycerol-3-phosphate acyltransferase (Gpam)

## References
PMID 3027100, PMID 3755721, PMID 3015943, PMID 1721057, PMID 16682971, PMID 16141072